A KEGG organism pathway
Organism: Phyllostomus discolor (pale spear-nosed bat) (Eukaryotes > Animals > Mammals > Chiroptera) (part 3 of 14)
Genes are placed on KEGG's reference pathway by orthology. The organism may not use every step.

Reaction sequence 17:
2) IMP <=> Inosine. IMP + H2O <=> Inosine + Orthophosphate (R01126, EC 3.1.3.5). Catalysed by 5'-nucleotidase: NT5C2 (114496453), NT5C1A (114497775), NT5C1B (114499590), NT5C (114503891), NT5M (114515215); 5'-nucleotidase: NT5E (114495581).
3) From the substrate of step 1: AMP <=> Adenosine. AMP + H2O <=> Adenosine + Orthophosphate (R00183, EC 3.1.3.5). Catalysed by 5'-nucleotidase: NT5C2, NT5C1A, NT5C1B, NT5C, NT5M; 5'-nucleotidase: NT5E.
4) Adenosine <=> Inosine. Adenosine + H2O <=> Inosine + Ammonia (R01560, EC 3.5.4.4). Catalysed by adenosine deaminase: ADA (114506123); purine-nucleoside/S-methyl-5'-thioadenosine phosphorylase / adenosine deaminase: LACC1; adenosine deaminase CECR1: ADA2 (114508842).
5) Inosine <=> Hypoxanthine. Inosine + Orthophosphate <=> Hypoxanthine + alpha-D-Ribose 1-phosphate (R01863, EC 2.4.2.1). Catalysed by purine-nucleoside phosphorylase: PNP (114490295); purine-nucleoside/S-methyl-5'-thioadenosine phosphorylase / adenosine deaminase: LACC1.
6) Hypoxanthine <=> Xanthine. Hypoxanthine + NAD+ + H2O <=> Xanthine + NADH + H+ (R01768, EC 1.17.1.4). Catalysed by xanthine dehydrogenase/oxidase: XDH (114499974). Alternatively: Hypoxanthine + Oxygen + H2O <=> Xanthine + Hydrogen peroxide (R01769, EC 1.17.3.2). Catalysed by xanthine dehydrogenase/oxidase: XDH.
7) Xanthine <=> Urate. Xanthine + NAD+ + H2O <=> Urate + NADH + H+ (R02103, EC 1.17.1.4). Catalysed by xanthine dehydrogenase/oxidase: XDH. Alternatively: Xanthine + H2O + Oxygen <=> Urate + Hydrogen peroxide (R02107, EC 1.17.3.2). Catalysed by xanthine dehydrogenase/oxidase: XDH.

Reaction sequence 18:
1) ADP <=> dADP. dADP + Thioredoxin disulfide + H2O <=> Thioredoxin + ADP (R02017, EC 1.17.4.1). Catalysed by ribonucleoside-diphosphate reductase subunit M1: RRM1 (114498637); ribonucleoside-diphosphate reductase subunit M2: RRM2 (114499819), RRM2B (114514607).
2) dADP <=> dATP. ATP + dADP <=> ADP + dATP (R01137, EC 2.7.4.6). Catalysed by nucleoside-diphosphate kinase: NME4 (114499222), NME6 (114501853), 114502902, 114502903, 114507418, NME3 (114509579), NME7 (114511959); adenylate/nucleoside-diphosphate kinase: AK9 (114495448).
3) New starting compound: GDP <=> dGDP. dGDP + Thioredoxin disulfide + H2O <=> GDP + Thioredoxin (R02019, EC 1.17.4.1). Catalysed by ribonucleoside-diphosphate reductase subunit M1: RRM1; ribonucleoside-diphosphate reductase subunit M2: RRM2, RRM2B.
4) dGDP <=> dGTP. ATP + dGDP <=> ADP + dGTP (R01857, EC 2.7.4.6). Catalysed by nucleoside-diphosphate kinase: NME4, NME6, 114502902, 114502903, 114507418, NME3, NME7; adenylate/nucleoside-diphosphate kinase: AK9.
5) New starting compound: CDP <=> dCDP. dCDP + Thioredoxin disulfide + H2O <=> Thioredoxin + CDP (R02024, EC 1.17.4.1). Catalysed by ribonucleoside-diphosphate reductase subunit M1: RRM1; ribonucleoside-diphosphate reductase subunit M2: RRM2, RRM2B.
6) dCDP <=> dCTP. ATP + dCDP <=> ADP + dCTP (R02326, EC 2.7.4.6). Catalysed by nucleoside-diphosphate kinase: NME4, NME6, 114502902, 114502903, 114507418, NME3, NME7; adenylate/nucleoside-diphosphate kinase: AK9.
7) New starting compound: UDP <=> dUDP. dUDP + Thioredoxin disulfide + H2O <=> Thioredoxin + UDP (R02018, EC 1.17.4.1). Catalysed by ribonucleoside-diphosphate reductase subunit M1: RRM1; ribonucleoside-diphosphate reductase subunit M2: RRM2, RRM2B.
8) dUDP <=> dUTP. ATP + dUDP <=> ADP + dUTP (R02331, EC 2.7.4.6). Catalysed by nucleoside-diphosphate kinase: NME4, NME6, 114502902, 114502903, 114507418, NME3, NME7; adenylate/nucleoside-diphosphate kinase: AK9.

Reaction sequence 19 (genes listed for only part of it):
1) Heparan sulfate <=> (GlcA)2 (GlcN)1 (GlcNAc)1 (LIdoA)1 (S)4. Heparan sulfate + H2O <=> Heparan sulfate + G13034 (R07811, EC 3.2.1.166, 3.2.1.-). Catalysed by heparanase: HPSE (114492003); heparanase 2: HPSE2 (114497813).
2) (GlcA)2 (GlcN)1 (GlcNAc)1 (LIdoA)1 (S)4 <=> (GlcA)2 (GlcN)1 (GlcNAc)1 (LIdoA)1 (S)3. G13034 + H2O <=> G13035 + Sulfate (R07812, EC 3.1.6.13). Catalysed by iduronate 2-sulfatase: IDS (114505161).
3) (GlcA)2 (GlcN)1 (GlcNAc)1 (LIdoA)1 (S)3 <=> (GlcA)2 (GlcN)1 (GlcNAc)1 (S)3. G13035 + H2O <=> G13036 + L-Iduronic acid (R07813, EC 3.2.1.76). Catalysed by L-iduronidase: IDUA (114489977).
4) (GlcA)2 (GlcN)1 (GlcNAc)1 (S)3 <=> (GlcA)2 (GlcN)1 (GlcNAc)1 (S)2. G13036 + H2O <=> G13037 + Sulfate (R07814, EC 3.10.1.1). Catalysed by N-sulfoglucosamine sulfohydrolase: SGSH (114503187).
5) (GlcA)2 (GlcN)1 (GlcNAc)1 (S)2 <=> (GlcA)2 (GlcNAc)2 (S)2. Acetyl-CoA + G13037 <=> CoA + G13038 (R07815, EC 2.3.1.78). Catalysed by heparan-alpha-glucosaminide N-acetyltransferase: HGSNAT (114508545).
6) (GlcA)2 (GlcNAc)2 (S)2 <=> (GlcA)2 (GlcNAc)1 (S)2. G13038 + H2O <=> G13039 + N-Acetyl-D-glucosamine (R07816, EC 3.2.1.50). Catalysed by alpha-N-acetylglucosaminidase: NAGLU (114502490).
7) (GlcA)2 (GlcNAc)1 (S)2 <=> (GlcA)2 (GlcNAc)1 (S)1. Reaction R07817. No gene is listed for this step.
8) (GlcA)2 (GlcNAc)1 (S)1 <=> (GlcA)1 (GlcNAc)1 (S)1. G13040 + H2O <=> G09660 + D-Glucuronate (R07818, EC 3.2.1.31). Catalysed by beta-glucuronidase: GUSB.
9) (GlcA)1 (GlcNAc)1 (S)1 <=> (GlcA)1 (GlcNAc)1. G09660 + H2O <=> G02632 + Sulfate (R07819, EC 3.1.6.14). Catalysed by N-acetylglucosamine-6-sulfatase: GNS (114513208).

Reaction sequence 20:
1) (6Z,9Z,12Z,15Z,18Z,21Z)-Tetracosahexaenoyl-CoA => (2E,6Z,9Z,12Z,15Z,18Z,21Z)-Tetracosaheptaenoyl-CoA. (6Z,9Z,12Z,15Z,18Z,21Z)-Tetracosahexaenoyl-CoA + Oxygen <=> (2E,6Z,9Z,12Z,15Z,18Z,21Z)-Tetracosaheptaenoyl-CoA + Hydrogen peroxide (R07934, EC 1.3.3.6). Catalysed by acyl-CoA oxidase: ACOX3, 114489962, ACOX1.
2) (2E,6Z,9Z,12Z,15Z,18Z,21Z)-Tetracosaheptaenoyl-CoA => (3R,6Z,9Z,12Z,15Z,18Z,21Z)-3-Hydroxytetracosahexaenoyl-CoA. (3R,6Z,9Z,12Z,15Z,18Z,21Z)-3-Hydroxytetracosahexaenoyl-CoA <=> (2E,6Z,9Z,12Z,15Z,18Z,21Z)-Tetracosaheptaenoyl-CoA + H2O (R07935, EC 4.2.1.119). Catalysed by (3R)-3-hydroxyacyl-CoA dehydrogenase / 3a,7a,12a-trihydroxy-5b-cholest-24-enoyl-CoA hydratase / enoyl-CoA hydratase 2: HSD17B4 (114494306).
3) (3R,6Z,9Z,12Z,15Z,18Z,21Z)-3-Hydroxytetracosahexaenoyl-CoA => (6Z,9Z,12Z,15Z,18Z,21Z)-3-Oxotetracosahexaenoyl-CoA. (3R,6Z,9Z,12Z,15Z,18Z,21Z)-3-Hydroxytetracosahexaenoyl-CoA + NAD+ <=> (6Z,9Z,12Z,15Z,18Z,21Z)-3-Oxotetracosahexaenoyl-CoA + NADH + H+ (R07936, EC 1.1.1.-). Catalysed by (3R)-3-hydroxyacyl-CoA dehydrogenase / 3a,7a,12a-trihydroxy-5b-cholest-24-enoyl-CoA hydratase / enoyl-CoA hydratase 2: HSD17B4.
4) (6Z,9Z,12Z,15Z,18Z,21Z)-3-Oxotetracosahexaenoyl-CoA => (4Z,7Z,10Z,13Z,16Z,19Z)-Docosahexaenoyl-CoA. (4Z,7Z,10Z,13Z,16Z,19Z)-Docosahexaenoyl-CoA + Acetyl-CoA <=> CoA + (6Z,9Z,12Z,15Z,18Z,21Z)-3-Oxotetracosahexaenoyl-CoA (R07937, EC 2.3.1.16, 2.3.1.176). Catalysed by acetyl-CoA acyltransferase 1: ACAA1; sterol carrier protein 2: SCP2 (114496777).
5) New starting compound: (6Z,9Z,12Z,15Z,18Z)-Tetracosapentaenoyl-CoA => (2E,6Z,9Z,12Z,15Z,18Z)-Tetracosahexaenoyl-CoA. (6Z,9Z,12Z,15Z,18Z)-Tetracosapentaenoyl-CoA + Oxygen <=> (2E,6Z,9Z,12Z,15Z,18Z)-Tetracosahexaenoyl-CoA + Hydrogen peroxide (R07950, EC 1.3.3.6). Catalysed by acyl-CoA oxidase: ACOX3, 114489962, ACOX1.
6) (2E,6Z,9Z,12Z,15Z,18Z)-Tetracosahexaenoyl-CoA => (3R,6Z,9Z,12Z,15Z,18Z)-3-Hydroxytetracosapentaenoyl-CoA. (3R,6Z,9Z,12Z,15Z,18Z)-3-Hydroxytetracosapentaenoyl-CoA <=> (2E,6Z,9Z,12Z,15Z,18Z)-Tetracosahexaenoyl-CoA + H2O (R07951, EC 4.2.1.119). Catalysed by (3R)-3-hydroxyacyl-CoA dehydrogenase / 3a,7a,12a-trihydroxy-5b-cholest-24-enoyl-CoA hydratase / enoyl-CoA hydratase 2: HSD17B4.
7) (3R,6Z,9Z,12Z,15Z,18Z)-3-Hydroxytetracosapentaenoyl-CoA => (6Z,9Z,12Z,15Z,18Z)-3-Oxotetracosapentaenoyl-CoA. (3R,6Z,9Z,12Z,15Z,18Z)-3-Hydroxytetracosapentaenoyl-CoA + NAD+ <=> (6Z,9Z,12Z,15Z,18Z)-3-Oxotetracosapentaenoyl-CoA + NADH + H+ (R07952, EC 1.1.1.-). Catalysed by (3R)-3-hydroxyacyl-CoA dehydrogenase / 3a,7a,12a-trihydroxy-5b-cholest-24-enoyl-CoA hydratase / enoyl-CoA hydratase 2: HSD17B4.
8) (6Z,9Z,12Z,15Z,18Z)-3-Oxotetracosapentaenoyl-CoA => (4Z,7Z,10Z,13Z,16Z)-Docosapentaenoyl-CoA. (4Z,7Z,10Z,13Z,16Z)-Docosapentaenoyl-CoA + Acetyl-CoA <=> CoA + (6Z,9Z,12Z,15Z,18Z)-3-Oxotetracosapentaenoyl-CoA (R07953, EC 2.3.1.16, 2.3.1.176). Catalysed by acetyl-CoA acyltransferase 1: ACAA1; sterol carrier protein 2: SCP2.

Reaction sequence 21:
1) Glycine <=> 5-Aminolevulinate. Succinyl-CoA + Glycine <=> 5-Aminolevulinate + CoA + CO2 (R00830, EC 2.3.1.37). Catalysed by 5-aminolevulinate synthase: ALAS1 (114501615), ALAS2 (114504761).
2) 5-Aminolevulinate <=> Porphobilinogen. 2 5-Aminolevulinate <=> Porphobilinogen + 2 H2O (R00036, EC 4.2.1.24). Catalysed by porphobilinogen synthase: ALAD (114508640).
3) Porphobilinogen <=> Hydroxymethylbilane. 4 Porphobilinogen + H2O <=> Hydroxymethylbilane + 4 Ammonia (R00084, EC 2.5.1.61). Catalysed by hydroxymethylbilane synthase: HMBS (114499680).
4) Hydroxymethylbilane <=> Uroporphyrinogen III. Hydroxymethylbilane <=> Uroporphyrinogen III + H2O (R03165, EC 4.2.1.75). Catalysed by uroporphyrinogen-III synthase: UROS (114497697).
5) Uroporphyrinogen III <=> Coproporphyrinogen III. Uroporphyrinogen III <=> Coproporphyrinogen III + 4 CO2 (R03197, EC 4.1.1.37). Catalysed by uroporphyrinogen decarboxylase: UROD (114497781).
6) Coproporphyrinogen III <=> Protoporphyrinogen IX. Coproporphyrinogen III + Oxygen <=> Protoporphyrinogen IX + 2 CO2 + 2 H2O (R03220, EC 1.3.3.3). Catalysed by coproporphyrinogen III oxidase: CPOX (114491045).
7) Protoporphyrinogen IX <=> Protoporphyrin. Protoporphyrinogen IX + 3 Oxygen <=> Protoporphyrin + 3 Hydrogen peroxide (R03222, EC 1.3.3.4). Catalysed by protoporphyrinogen/coproporphyrinogen III oxidase: PPOX (114489408).
8) Protoporphyrin <=> Heme. Protoporphyrin + Fe2+ <=> Heme + 2 H+ (R00310, EC 4.98.1.1). Catalysed by protoporphyrin/coproporphyrin ferrochelatase: FECH (114506423).

Reaction sequence 22:
1) (25S)-3alpha,7alpha,12alpha-Trihydroxy-5beta-cholestan-26-oyl-CoA <=> (24E)-3alpha,7alpha,12alpha-Trihydroxy-5beta-cholest-24-enoyl-CoA. (25S)-3alpha,7alpha,12alpha-Trihydroxy-5beta-cholestan-26-oyl-CoA + Acceptor <=> (24E)-3alpha,7alpha,12alpha-Trihydroxy-5beta-cholest-24-enoyl-CoA + Reduced acceptor (R08735, EC 1.17.99.3). Catalysed by 3alpha,7alpha,12alpha-trihydroxy-5beta-cholestanoyl-CoA 24-hydroxylase: ACOX2 (114501728).
2) (24E)-3alpha,7alpha,12alpha-Trihydroxy-5beta-cholest-24-enoyl-CoA <=> (24R,25R)-3alpha,7alpha,12alpha,24-Tetrahydroxy-5beta-cholestanoyl-CoA. (24R,25R)-3alpha,7alpha,12alpha,24-Tetrahydroxy-5beta-cholestanoyl-CoA <=> (24E)-3alpha,7alpha,12alpha-Trihydroxy-5beta-cholest-24-enoyl-CoA + H2O (R04813, EC 4.2.1.107). Catalysed by (3R)-3-hydroxyacyl-CoA dehydrogenase / 3a,7a,12a-trihydroxy-5b-cholest-24-enoyl-CoA hydratase / enoyl-CoA hydratase 2: HSD17B4.
3) (24R,25R)-3alpha,7alpha,12alpha,24-Tetrahydroxy-5beta-cholestanoyl-CoA <=> 3alpha,7alpha,12alpha-Trihydroxy-5beta-24-oxocholestanoyl-CoA. (24R,25R)-3alpha,7alpha,12alpha,24-Tetrahydroxy-5beta-cholestanoyl-CoA + NAD+ <=> 3alpha,7alpha,12alpha-Trihydroxy-5beta-24-oxocholestanoyl-CoA + NADH + H+ (R04812, EC 1.1.1.-). Catalysed by (3R)-3-hydroxyacyl-CoA dehydrogenase / 3a,7a,12a-trihydroxy-5b-cholest-24-enoyl-CoA hydratase / enoyl-CoA hydratase 2: HSD17B4.
4) 3alpha,7alpha,12alpha-Trihydroxy-5beta-24-oxocholestanoyl-CoA <=> Choloyl-CoA. Propanoyl-CoA + Choloyl-CoA <=> CoA + 3alpha,7alpha,12alpha-Trihydroxy-5beta-24-oxocholestanoyl-CoA (R03719, EC 2.3.1.176). Catalysed by sterol carrier protein 2: SCP2.
5) New starting compound: (25S)-3alpha,7alpha-Dihydroxy-5beta-cholestanoyl-CoA <=> (24E)-3alpha,7alpha-Dihydroxy-5beta-cholest-24-enoyl-CoA. (25S)-3alpha,7alpha-Dihydroxy-5beta-cholestanoyl-CoA + Acceptor <=> (24E)-3alpha,7alpha-Dihydroxy-5beta-cholest-24-enoyl-CoA + Reduced acceptor (R08740, EC 1.17.99.3). Catalysed by 3alpha,7alpha,12alpha-trihydroxy-5beta-cholestanoyl-CoA 24-hydroxylase: ACOX2.
6) (24E)-3alpha,7alpha-Dihydroxy-5beta-cholest-24-enoyl-CoA <=> (24R,25R)-3alpha,7alpha,24-Trihydroxy-5beta-cholestanoyl-CoA. (24E)-3alpha,7alpha-Dihydroxy-5beta-cholest-24-enoyl-CoA + H2O <=> (24R,25R)-3alpha,7alpha,24-Trihydroxy-5beta-cholestanoyl-CoA (R04809, EC 4.2.1.107). Catalysed by (3R)-3-hydroxyacyl-CoA dehydrogenase / 3a,7a,12a-trihydroxy-5b-cholest-24-enoyl-CoA hydratase / enoyl-CoA hydratase 2: HSD17B4.
7) (24R,25R)-3alpha,7alpha,24-Trihydroxy-5beta-cholestanoyl-CoA <=> 3alpha,7alpha-Dihydroxy-5beta-24-oxocholestanoyl-CoA. (24R,25R)-3alpha,7alpha,24-Trihydroxy-5beta-cholestanoyl-CoA + NAD+ <=> 3alpha,7alpha-Dihydroxy-5beta-24-oxocholestanoyl-CoA + NADH + H+ (R04810, EC 1.1.1.-). Catalysed by (3R)-3-hydroxyacyl-CoA dehydrogenase / 3a,7a,12a-trihydroxy-5b-cholest-24-enoyl-CoA hydratase / enoyl-CoA hydratase 2: HSD17B4.
8) 3alpha,7alpha-Dihydroxy-5beta-24-oxocholestanoyl-CoA <=> Chenodeoxycholoyl-CoA. Propanoyl-CoA + Chenodeoxycholoyl-CoA <=> CoA + 3alpha,7alpha-Dihydroxy-5beta-24-oxocholestanoyl-CoA (R04811, EC 2.3.1.176). Catalysed by sterol carrier protein 2: SCP2.

Reaction sequence 23:
1) L-Tryptophan <=> L-Formylkynurenine. L-Tryptophan + Oxygen <=> L-Formylkynurenine (R00678, EC 1.13.11.11, 1.13.11.52). Catalysed by tryptophan 2,3-dioxygenase: TDO2 (114503410); indoleamine 2,3-dioxygenase: IDO1 (114508403), IDO2 (114508713).
2) L-Formylkynurenine <=> L-Kynurenine. L-Formylkynurenine + H2O <=> Formate + L-Kynurenine (R01959, EC 3.5.1.9). Catalysed by arylformamidase: AFMID (114503199).
3) L-Kynurenine <=> 3-Hydroxy-L-kynurenine. L-Kynurenine + Oxygen + NADPH + H+ <=> 3-Hydroxy-L-kynurenine + NADP+ + H2O (R01960, EC 1.14.13.9). Catalysed by kynurenine 3-monooxygenase: KMO (114512456).
4) 3-Hydroxy-L-kynurenine <=> 3-Hydroxyanthranilate. 3-Hydroxy-L-kynurenine + H2O <=> 3-Hydroxyanthranilate + L-Alanine (R02668, EC 3.7.1.3). Catalysed by kynureninase: KYNU (114494740).
5) 3-Hydroxyanthranilate <=> 2-Amino-3-carboxymuconate semialdehyde. 3-Hydroxyanthranilate + Oxygen <=> 2-Amino-3-carboxymuconate semialdehyde (R02665, EC 1.13.11.6). Catalysed by 3-hydroxyanthranilate 3,4-dioxygenase: HAAO (114500146).
6) 2-Amino-3-carboxymuconate semialdehyde <=> Quinolinate. Quinolinate + H2O <=> 2-Amino-3-carboxymuconate semialdehyde (R04293). Non-enzymatic.
7) Quinolinate <=> Nicotinate D-ribonucleotide. Nicotinate D-ribonucleotide + Diphosphate + CO2 <=> Quinolinate + 5-Phospho-alpha-D-ribose 1-diphosphate (R03348, EC 2.4.2.19). Catalysed by nicotinate-nucleotide pyrophosphorylase (carboxylating): QPRT (114508170).
8) Nicotinate D-ribonucleotide <=> Deamino-NAD+. ATP + Nicotinate D-ribonucleotide <=> Diphosphate + Deamino-NAD+ (R03005, EC 2.7.7.1, 2.7.7.18). Catalysed by nicotinamide mononucleotide adenylyltransferase: NMNAT1 (114497470), NMNAT3 (114502146), NMNAT2 (114511898).
9) Deamino-NAD+ <=> NAD+. ATP + Deamino-NAD+ + L-Glutamine + H2O <=> AMP + Diphosphate + NAD+ + L-Glutamate (R00257, EC 6.3.5.1). Catalysed by NAD+ synthase (glutamine-hydrolysing): NADSYN1 (114489995).

Reaction sequence 24 (genes listed for only part of it):
1) 4-Hydroxybenzoate + all-trans-Polyprenyl diphosphate <=> 4-Hydroxy-3-polyprenylbenzoate. all-trans-Polyprenyl diphosphate + 4-Hydroxybenzoate <=> 4-Hydroxy-3-polyprenylbenzoate + Diphosphate (R05000, EC 2.5.1.39). Catalysed by 4-hydroxybenzoate polyprenyltransferase: COQ2 (114493262).
2) 4-Hydroxy-3-polyprenylbenzoate <=> 3,4-Dihydroxy-5-polyprenylbenzoate. 4-Hydroxy-3-polyprenylbenzoate + 2 Reduced [2Fe-2S] ferredoxin + Oxygen + 2 H+ <=> 3,4-Dihydroxy-5-polyprenylbenzoate + 2 Oxidized [2Fe-2S] ferredoxin + H2O (R08770, EC 1.14.15.45). Catalysed by 4-hydroxy-3-polyprenylbenzoate 5-hydroxylase / 2-methoxy-6-polyprenylphenol 4-hydroxylase: COQ6 (114492251).
3) 3,4-Dihydroxy-5-polyprenylbenzoate <=> 3-Methoxy-4-hydroxy-5-polyprenylbenzoate. 3,4-Dihydroxy-5-polyprenylbenzoate + S-Adenosyl-L-methionine <=> 3-Methoxy-4-hydroxy-5-polyprenylbenzoate + S-Adenosyl-L-homocysteine (R08771, EC 2.1.1.114). Catalysed by polyprenyldihydroxybenzoate methyltransferase / 3-demethylubiquinol 3-O-methyltransferase: COQ3 (114495600).
4) 3-Methoxy-4-hydroxy-5-polyprenylbenzoate <=> 2-Polyprenyl-6-methoxyphenol. 3-Methoxy-4-hydroxy-5-polyprenylbenzoate <=> 2-Polyprenyl-6-methoxyphenol + CO2 (R08772, EC 4.1.1.130). Catalysed by 4-hydroxy-3-methoxy-5-polyprenylbenzoate decarboxylase: COQ4 (114504213).
5) 2-Polyprenyl-6-methoxyphenol <=> 2-Methoxy-6-all-trans-polyprenyl-1,4-benzoquinol. 2-Polyprenyl-6-methoxyphenol + 2 Reduced [2Fe-2S] ferredoxin + Oxygen + 2 H+ <=> 2-Methoxy-6-all-trans-polyprenyl-1,4-benzoquinol + 2 Oxidized [2Fe-2S] ferredoxin + H2O (R13426, EC 1.14.15.46). Catalysed by 4-hydroxy-3-polyprenylbenzoate 5-hydroxylase / 2-methoxy-6-polyprenylphenol 4-hydroxylase: COQ6.
6) 2-Methoxy-6-all-trans-polyprenyl-1,4-benzoquinol <=> 5-Methoxy-2-methyl-3-(all-trans-polyprenyl)benzene-1,4-diol. S-Adenosyl-L-methionine + 2-Methoxy-6-all-trans-polyprenyl-1,4-benzoquinol <=> S-Adenosyl-L-homocysteine + 5-Methoxy-2-methyl-3-(all-trans-polyprenyl)benzene-1,4-diol (R09737, EC 2.1.1.201). Catalysed by 2-methoxy-6-polyprenyl-1,4-benzoquinol methylase: COQ5 (114509540).
7) 5-Methoxy-2-methyl-3-(all-trans-polyprenyl)benzene-1,4-diol => 2-Polyprenyl-3-methyl-6-methoxy-1,4-benzoquinone. Reaction R13456. No gene is listed for this step.
8) 2-Polyprenyl-3-methyl-6-methoxy-1,4-benzoquinone <=> 2-Polyprenyl-3-methyl-5-hydroxy-6-methoxy-1,4-benzoquinone. 2-Polyprenyl-3-methyl-6-methoxy-1,4-benzoquinone + NADH + Oxygen <=> 2-Polyprenyl-3-methyl-5-hydroxy-6-methoxy-1,4-benzoquinone + NAD+ + H2O (R13408, EC 1.14.13.253). Catalysed by 3-demethoxyubiquinone 3-hydroxylase (NADH): COQ7 (114512033).
9) 2-Polyprenyl-3-methyl-5-hydroxy-6-methoxy-1,4-benzoquinone <=> Ubiquinone. 2-Polyprenyl-3-methyl-5-hydroxy-6-methoxy-1,4-benzoquinone + S-Adenosyl-L-methionine <=> Ubiquinone + S-Adenosyl-L-homocysteine (R08781, EC 2.1.1.64). Catalysed by polyprenyldihydroxybenzoate methyltransferase / 3-demethylubiquinol 3-O-methyltransferase: COQ3.

Reaction sequence 25:
1) L-Tryptophan <=> L-Formylkynurenine. Reaction R00678 (TDO2, IDO1, IDO2), as in step 1 of reaction sequence 23.
2) L-Formylkynurenine <=> L-Kynurenine. Reaction R01959 (AFMID), as in step 2 of reaction sequence 23.
3) L-Kynurenine <=> 3-Hydroxy-L-kynurenine. Reaction R01960 (KMO), as in step 3 of reaction sequence 23.
4) 3-Hydroxy-L-kynurenine <=> 3-Hydroxyanthranilate. Reaction R02668 (KYNU), as in step 4 of reaction sequence 23.
5) 3-Hydroxyanthranilate <=> 2-Amino-3-carboxymuconate semialdehyde. Reaction R02665 (HAAO), as in step 5 of reaction sequence 23.
6) 2-Amino-3-carboxymuconate semialdehyde <=> 2-Aminomuconate semialdehyde. 2-Amino-3-carboxymuconate semialdehyde <=> 2-Aminomuconate semialdehyde + CO2 (R04323, EC 4.1.1.45). Catalysed by aminocarboxymuconate-semialdehyde decarboxylase: ACMSD (114494717).
7) 2-Aminomuconate semialdehyde <=> 2-Aminomuconate. 2-Aminomuconate semialdehyde + NAD+ + H2O <=> 2-Aminomuconate + H+ + NADH (R03889, EC 1.2.1.32). Catalysed by aminomuconate-semialdehyde dehydrogenase: ALDH8A1 (114495469).

Reaction sequence 26:
1) Acetyl-CoA <=> Acetoacetyl-CoA. Reaction R00238 (ACAT2, ACAT1, ACAA2, HADHB, ACAA1), as in step 28 of reaction sequence 2.
2) Acetoacetyl-CoA + Acetyl-CoA <=> (S)-3-Hydroxy-3-methylglutaryl-CoA. (S)-3-Hydroxy-3-methylglutaryl-CoA + CoA <=> Acetyl-CoA + H2O + Acetoacetyl-CoA (R01978, EC 2.3.3.10). Catalysed by hydroxymethylglutaryl-CoA synthase: HMGCS2 (114488993), HMGCS1 (114499374).
3) (S)-3-Hydroxy-3-methylglutaryl-CoA <=> (R)-Mevalonate. (R)-Mevalonate + CoA + 2 NADP+ <=> (S)-3-Hydroxy-3-methylglutaryl-CoA + 2 NADPH + 2 H+ (R02082, EC 1.1.1.34). Catalysed by hydroxymethylglutaryl-CoA reductase (NADPH): HMGCR (114494235).
4) (R)-Mevalonate <=> (R)-5-Phosphomevalonate. ATP + (R)-Mevalonate <=> ADP + (R)-5-Phosphomevalonate (R02245, EC 2.7.1.36). Catalysed by mevalonate kinase: MVK (114509598).
5) (R)-5-Phosphomevalonate <=> (R)-5-Diphosphomevalonate. ATP + (R)-5-Phosphomevalonate <=> ADP + (R)-5-Diphosphomevalonate (R03245, EC 2.7.4.2). Catalysed by phosphomevalonate kinase: PMVK (114488909).
6) (R)-5-Diphosphomevalonate <=> Isopentenyl diphosphate. ATP + (R)-5-Diphosphomevalonate <=> ADP + Orthophosphate + Isopentenyl diphosphate + CO2 (R01121, EC 4.1.1.33). Catalysed by diphosphomevalonate decarboxylase: MVD (114488158).
7) Isopentenyl diphosphate <=> Dimethylallyl diphosphate (R01123, EC 5.3.3.2). Catalysed by isopentenyl-diphosphate Delta-isomerase: 114491618.

Reaction sequence 27:
1) Cholesterol <=> 20alpha-Hydroxycholesterol. Cholesterol + Oxygen + 2 H+ + 2 Reduced adrenal ferredoxin <=> 20alpha-Hydroxycholesterol + H2O + 2 Oxidized adrenal ferredoxin (R01454, EC 1.14.15.6). Catalysed by cholesterol monooxygenase (side-chain-cleaving): 114492772.
2) 20alpha-Hydroxycholesterol <=> 20alpha,22beta-Dihydroxycholesterol. 20alpha-Hydroxycholesterol + Oxygen + 2 Reduced adrenal ferredoxin + 2 H+ <=> 20alpha,22beta-Dihydroxycholesterol + H2O + 2 Oxidized adrenal ferredoxin (R04854, EC 1.14.15.6). Catalysed by cholesterol monooxygenase (side-chain-cleaving): 114492772.
3) From the substrate of step 1: Cholesterol <=> 22(R)-Hydroxycholesterol. Cholesterol + Oxygen + 2 Reduced adrenal ferredoxin + 2 H+ <=> 22(R)-Hydroxycholesterol + H2O + 2 Oxidized adrenal ferredoxin (R02723, EC 1.14.15.6). Catalysed by cholesterol monooxygenase (side-chain-cleaving): 114492772.
4) 22(R)-Hydroxycholesterol <=> 20alpha,22beta-Dihydroxycholesterol. 22(R)-Hydroxycholesterol + Oxygen + 2 Reduced adrenal ferredoxin + 2 H+ <=> 20alpha,22beta-Dihydroxycholesterol + H2O + 2 Oxidized adrenal ferredoxin (R04855, EC 1.14.15.6). Catalysed by cholesterol monooxygenase (side-chain-cleaving): 114492772.
5) 20alpha,22beta-Dihydroxycholesterol <=> Pregnenolone. 20alpha,22beta-Dihydroxycholesterol + Oxygen + 2 Reduced adrenal ferredoxin + 2 H+ <=> 4-Methylpentanal + Pregnenolone + 2 H2O + 2 Oxidized adrenal ferredoxin (R03933, EC 1.14.15.6). Catalysed by cholesterol monooxygenase (side-chain-cleaving): 114492772.
6) Pregnenolone <=> Progesterone. Pregnenolone + NAD+ <=> Progesterone + NADH + H+ (R02216, EC 1.1.1.145, 5.3.3.1). Catalysed by 3beta-hydroxy-Delta5-steroid dehydrogenase / steroid Delta-isomerase: 114489256.

Reaction sequence 28:
1) Pregnenolone <=> 17alpha-Hydroxypregnenolone. Pregnenolone + [Reduced NADPH---hemoprotein reductase] + Oxygen <=> 17alpha-Hydroxypregnenolone + [Oxidized NADPH---hemoprotein reductase] + H2O (R03783, EC 1.14.14.19). Catalysed by steroid 17alpha-monooxygenase / 17alpha-hydroxyprogesterone deacetylase: 114497592.
2) 17alpha-Hydroxypregnenolone <=> Dehydroepiandrosterone. 17alpha-Hydroxypregnenolone + [Reduced NADPH---hemoprotein reductase] + Oxygen <=> Dehydroepiandrosterone + Acetate + [Oxidized NADPH---hemoprotein reductase] + H2O (R08517, EC 1.14.14.32). Catalysed by steroid 17alpha-monooxygenase / 17alpha-hydroxyprogesterone deacetylase: 114497592.
3) Dehydroepiandrosterone <=> Androstenedione. Dehydroepiandrosterone + NAD+ <=> Androstenedione + NADH + H+ (R01837, EC 1.1.1.145, 5.3.3.1). Catalysed by 3beta-hydroxy-Delta5-steroid dehydrogenase / steroid Delta-isomerase: 114489256.
4) Androstenedione <=> 19-Hydroxyandrost-4-ene-3,17-dione. Androstenedione + [Reduced NADPH---hemoprotein reductase] + Oxygen <=> 19-Hydroxyandrost-4-ene-3,17-dione + [Oxidized NADPH---hemoprotein reductase] + H2O (R01840, EC 1.14.14.14). Catalysed by aromatase: 114493114.
5) 19-Hydroxyandrost-4-ene-3,17-dione <=> 19-Oxoandrost-4-ene-3,17-dione. 19-Hydroxyandrost-4-ene-3,17-dione + [Reduced NADPH---hemoprotein reductase] + Oxygen <=> 19-Oxoandrost-4-ene-3,17-dione + [Oxidized NADPH---hemoprotein reductase] + 2 H2O (R04759, EC 1.14.14.14). Catalysed by aromatase: 114493114.
6) 19-Oxoandrost-4-ene-3,17-dione <=> Estrone. 19-Oxoandrost-4-ene-3,17-dione + Oxygen + [Reduced NADPH---hemoprotein reductase] <=> Estrone + Formate + [Oxidized NADPH---hemoprotein reductase] + H2O (R02351, EC 1.14.14.14). Catalysed by aromatase: 114493114.

Reaction sequence 29:
1) Uracil <=> 5,6-Dihydrouracil. 5,6-Dihydrouracil + NADP+ <=> Uracil + NADPH + H+ (R00978, EC 1.3.1.2). Catalysed by dihydropyrimidine dehydrogenase (NADP+): DPYD (114489423).
2) 5,6-Dihydrouracil <=> 3-Ureidopropionate. 5,6-Dihydrouracil + H2O <=> 3-Ureidopropionate (R02269, EC 3.5.2.2). Catalysed by dihydropyrimidinase: DPYS (114514635).
3) 3-Ureidopropionate <=> beta-Alanine. 3-Ureidopropionate + H2O <=> beta-Alanine + CO2 + Ammonia (R00905, EC 3.5.1.6). Catalysed by beta-ureidopropionase: UPB1 (114509840).
4) New starting compound: Thymine <=> (R)-5,6-Dihydrothymine. (R)-5,6-Dihydrothymine + NADP+ <=> Thymine + NADPH + H+ (R01415, EC 1.3.1.2). Catalysed by dihydropyrimidine dehydrogenase (NADP+): DPYD.
5) (R)-5,6-Dihydrothymine <=> (R)-3-Ureidoisobutyrate. (R)-5,6-Dihydrothymine + H2O <=> (R)-3-Ureidoisobutyrate (R03055, EC 3.5.2.2). Catalysed by dihydropyrimidinase: DPYS.
6) (R)-3-Ureidoisobutyrate <=> (R)-3-Amino-2-methylpropanoate. (R)-3-Ureidoisobutyrate + H2O <=> (R)-3-Amino-2-methylpropanoate + CO2 + Ammonia (R04666, EC 3.5.1.6). Catalysed by beta-ureidopropionase: UPB1.

Reaction sequence 30:
1) L-Tyrosine <=> 3-(4-Hydroxyphenyl)pyruvate. L-Tyrosine + 2-Oxoglutarate <=> 3-(4-Hydroxyphenyl)pyruvate + L-Glutamate (R00734, EC 2.6.1.1, 2.6.1.5). Catalysed by tyrosine aminotransferase: TAT; aspartate aminotransferase, cytoplasmic: GOT1 (114496592), GOT1L1 (114508968); aspartate aminotransferase, mitochondrial: GOT2 (114488302). Alternatively: L-Tyrosine + H2O + Oxygen <=> 3-(4-Hydroxyphenyl)pyruvate + Ammonia + Hydrogen peroxide (R00729, EC 1.4.3.2). Catalysed by L-amino-acid oxidase: IL4I1 (114510932).
2) 3-(4-Hydroxyphenyl)pyruvate <=> Homogentisate. 3-(4-Hydroxyphenyl)pyruvate + Oxygen <=> Homogentisate + CO2 (R02521, EC 1.13.11.27). Catalysed by 4-hydroxyphenylpyruvate dioxygenase: HPD (114509354).
3) Homogentisate <=> 4-Maleylacetoacetate. Homogentisate + Oxygen <=> 4-Maleylacetoacetate (R02519, EC 1.13.11.5). Catalysed by homogentisate 1,2-dioxygenase: HGD (114490536).
4) 4-Maleylacetoacetate <=> 4-Fumarylacetoacetate (R03181, EC 5.2.1.2). Catalysed by maleylacetoacetate isomerase: GSTZ1 (114492831).
5) 4-Fumarylacetoacetate <=> Acetoacetate + Fumarate. Acetoacetate + Fumarate <=> 4-Fumarylacetoacetate + H2O (R01364, EC 3.7.1.2). Catalysed by fumarylacetoacetase: FAH (114488647).

Reaction sequence 31:
1) GTP <=> Formamidopyrimidine nucleoside triphosphate. GTP + H2O <=> Formamidopyrimidine nucleoside triphosphate (R00428, EC 3.5.4.16). Catalysed by GTP cyclohydrolase IA: GCH1 (114492754).
2) Formamidopyrimidine nucleoside triphosphate <=> 2,5-Diaminopyrimidine nucleoside triphosphate. Formamidopyrimidine nucleoside triphosphate + H2O <=> 2,5-Diaminopyrimidine nucleoside triphosphate + Formate (R05046, EC 3.5.4.16). Catalysed by GTP cyclohydrolase IA: GCH1.
3) 2,5-Diaminopyrimidine nucleoside triphosphate <=> 2,5-Diamino-6-(5'-triphosphoryl-3',4'-trihydroxy-2'-oxopentyl)-amino-4-oxopyrimidine (R05048, EC 3.5.4.16). Catalysed by GTP cyclohydrolase IA: GCH1.
4) 2,5-Diamino-6-(5'-triphosphoryl-3',4'-trihydroxy-2'-oxopentyl)-amino-4-oxopyrimidine <=> 7,8-Dihydroneopterin 3'-triphosphate. 7,8-Dihydroneopterin 3'-triphosphate + H2O <=> 2,5-Diamino-6-(5'-triphosphoryl-3',4'-trihydroxy-2'-oxopentyl)-amino-4-oxopyrimidine (R04639, EC 3.5.4.16). Catalysed by GTP cyclohydrolase IA: GCH1.
5) 7,8-Dihydroneopterin 3'-triphosphate <=> 6-Pyruvoyltetrahydropterin. 7,8-Dihydroneopterin 3'-triphosphate <=> 6-Pyruvoyltetrahydropterin + Triphosphate (R04286, EC 4.2.3.12). Catalysed by 6-pyruvoyltetrahydropterin/6-carboxytetrahydropterin synthase: PTS (114500525).
6) 6-Pyruvoyltetrahydropterin <=> Tetrahydrobiopterin. Tetrahydrobiopterin + 2 NADP+ <=> 6-Pyruvoyltetrahydropterin + 2 NADPH + 2 H+ (R08208, EC 1.1.1.153). Catalysed by sepiapterin reductase: SPR (114499530).

Reaction sequence 32:
1) UDP <=> dUDP. Reaction R02018 (RRM1, RRM2, RRM2B), as in step 7 of reaction sequence 18.
2) dUDP <=> dUTP. Reaction R02331 (NME4, NME6, 114502902, 114502903, 114507418, NME3, NME7, AK9), as in step 8 of reaction sequence 18.
3) dUTP <=> dUMP. dUTP + H2O <=> dUMP + Diphosphate (R02100, EC 3.6.1.23). Catalysed by dUTP diphosphatase: 114491501, 114491958, DUT (114492534).
4) dUMP <=> dTMP. dUMP + 5,10-Methylenetetrahydrofolate <=> Dihydrofolate + dTMP (R02101, EC 2.1.1.45). Catalysed by thymidylate synthase: TYMS (114506547).
5) dTMP <=> dTDP. ATP + dTMP <=> ADP + dTDP (R02094, EC 2.7.4.9). Catalysed by dTMP kinase: DTYMK (114495244).
6) dTDP <=> dTTP. ATP + dTDP <=> ADP + dTTP (R02093, EC 2.7.4.6). Catalysed by nucleoside-diphosphate kinase: NME4, NME6, 114502902, 114502903, 114507418, NME3, NME7; adenylate/nucleoside-diphosphate kinase: AK9.

Reaction sequence 33:
1) UDP-N-acetyl-alpha-D-glucosamine <=> N-Acetyl-D-mannosamine. UDP-N-acetyl-alpha-D-glucosamine + H2O <=> N-Acetyl-D-mannosamine + UDP (R00414, EC 3.2.1.183). Catalysed by bifunctional UDP-N-acetylglucosamine 2-epimerase / N-acetylmannosamine kinase: GNE (114494365).
2) N-Acetyl-D-mannosamine <=> N-Acetyl-D-mannosamine 6-phosphate. ATP + N-Acetyl-D-mannosamine <=> ADP + N-Acetyl-D-mannosamine 6-phosphate (R02705, EC 2.7.1.60). Catalysed by bifunctional UDP-N-acetylglucosamine 2-epimerase / N-acetylmannosamine kinase: GNE.
3) N-Acetyl-D-mannosamine 6-phosphate <=> N-Acetylneuraminate 9-phosphate. N-Acetylneuraminate 9-phosphate + Orthophosphate <=> N-Acetyl-D-mannosamine 6-phosphate + Phosphoenolpyruvate + H2O (R04435, EC 2.5.1.56, 2.5.1.57). Catalysed by sialic acid synthase: NANS (114509777).
4) N-Acetylneuraminate 9-phosphate <=> N-Acetylneuraminate. N-Acetylneuraminate 9-phosphate + H2O <=> N-Acetylneuraminate + Orthophosphate (R01805, EC 3.1.3.29). Catalysed by N-acylneuraminate-9-phosphatase: NANP (114506869).
5) N-Acetylneuraminate <=> CMP-N-acetylneuraminate. CTP + N-Acetylneuraminate <=> Diphosphate + CMP-N-acetylneuraminate (R01117, EC 2.7.7.43). Catalysed by N-acylneuraminate/3-deoxy-D-glycero-D-galacto-nononate cytidylyltransferase: CMAS (114513143).
6) CMP-N-acetylneuraminate <=> CMP-N-glycoloylneuraminate. CMP-N-acetylneuraminate + 2 Ferrocytochrome b5 + Oxygen + 2 H+ <=> CMP-N-glycoloylneuraminate + 2 Ferricytochrome b5 + H2O (R01115, EC 1.14.18.2). Catalysed by CMP-N-acetylneuraminate monooxygenase: 114489509.

Reaction sequence 34:
1) Pregnenolone <=> 17alpha-Hydroxypregnenolone. Reaction R03783 (114497592), as in step 1 of reaction sequence 28.
2) 17alpha-Hydroxypregnenolone <=> Dehydroepiandrosterone. Reaction R08517 (114497592), as in step 2 of reaction sequence 28.
3) Dehydroepiandrosterone <=> Androstenedione. Reaction R01837 (114489256), as in step 3 of reaction sequence 28.

Name of this pathway: Metabolic pathways - Phyllostomus discolor (pale spear-nosed bat)
KEGG pathway pdic01100
